374930.9 (emmamglass/PATHGENN): Chlorocyclohexane and chlorobenzene degradation
Organism: Haemophilus influenzae PittEE
4 reactions and 1 gene.
The model file names no subsystems; reactions are grouped by the subsystem or pathway that their identifiers have in BiGG, VMH, KEGG or MetaCyc, so a group may be only a fragment of its pathway.
The model names genes by KEGG entries, such as dia:Dtpsy_1592. These are probably homologs, not this organism's own genes.

reaction | equation | compartment | EC | gene rule | PMID
1,3,4,6-Tetrachloro-1,4-cyclohexadiene chlorohydrolase | 1,3,4,6-Tetrachloro-1,4-cyclohexadiene + H2O <-> H+ + Cl- + 2,4,5-Trichloro-2,5-cyclohexadiene-1-ol | cytosol | 3.8.1.5 | dia:Dtpsy_1592 | -
LINB2-RXN | 2,4,5-Trichloro-2,5-cyclohexadiene-1-ol + H2O <-> 2,5-Dichloro-2,5-cyclohexadiene-1,4-diol + H+ + Cl- | cytosol | 3.8.1.5 | dia:Dtpsy_1592 | -
beta-hexachlorocyclohexane halidohydrolase | beta-BHC + H2O <-> beta-2,3,4,5,6-Pentachlorocyclohexanol + H+ + Cl- | cytosol | 3.8.1.5 | dia:Dtpsy_1592 | -
beta-2,3,4,5,6-Pentachlorocyclohexanol halidohydrolase | H2O + beta-2,3,4,5,6-Pentachlorocyclohexanol <-> beta-2,3,5,6-Tetrachloro-1,4-cyclohexanediol + H+ + Cl- | cytosol | 3.8.1.5 | dia:Dtpsy_1592 | -